# De Novo Triacylglycerol Biosynthesis TG(i-24:0/i-18:0/14:0) (SMP0043150, PW044054)

Organism: Homo sapiens
Category: Metabolic

## Summary
A triglyceride (TG, triacylglycerol, TAG, or triacylglyceride) is an ester derived from glycerol and three fatty acids. Triglycerides are the main constituents of body fat in humans and other animals, as well as vegetable fat. They are also present in the blood to enable the bidirectional transference of adipose fat and blood glucose from the liver, and are a major component of human skin oils. (Wikipedia) De novo biosynthesis of triglycerides is also known as the phosphatidic acid pathway, and it is mainly associated with the liver and adipose tissue. All membrane-localized enzymes are coloured dark green in the image. First, dihydroxyacetone phosphate (or glycerone phosphate) from glycolysis is used by the cytosolic enzyme glycerol-3-phosphate dehydrogenase [NAD(+)] to synthesize sn-glycerol 3-phosphate. Second, the mitochondrial outer membrane enzyme glycerol-3-phosphate acyltransferase esterifies an acyl-group to the sn-1 position of sn-glycerol 3-phosphate to form 1-acyl-sn-glycerol 3-phosphate (lysophosphatidic acid or LPA). The next three steps are localized to the endoplasmic reticulum membrane. The enzyme 1-acyl-sn-glycerol-3-phosphate acyltransferase converts LPA into phosphatidic acid (1,2-diacyl-sn-glycerol 3-phosphate) by esterifying an acyl-group to the sn-2 position of the glycerol backbone. Next, magnesium-dependent phosphatidate phosphatase catalyzes the conversion of phosphatidic acid into diacylglycerol. Last, the enzyme diacylglycerol O-acyltransferase synthesizes triacylglycerol from diacylglycerol and a fatty acyl-CoA.

## Reactions
1. NADH + Dihydroxyacetone phosphate + Hydrogen Ion => NAD + Glycerol 3-phosphate; catalysed by Glycerol-3-phosphate dehydrogenase [NAD(+)], cytoplasmic (GPD1)
2. Isotetracosanoyl-CoA + Glycerol 3-phosphate => Coenzyme A + LPA(i-24:0/0:0); catalysed by Glycerol-3-phosphate acyltransferase 1, mitochondrial (GPAM)
3. Isooctadecanoyl-CoA + LPA(i-24:0/0:0) => Coenzyme A + PA(i-24:0/i-18:0); catalysed by 1-acyl-sn-glycerol-3-phosphate acyltransferase alpha (AGPAT1)
4. Water + PA(i-24:0/i-18:0) => DG(i-24:0/i-18:0/0:0) + Phosphate; catalysed by Phosphatidate phosphatase LPIN1 (LPIN1)
5. DG(i-24:0/i-18:0/0:0) + Tetradecanoyl-CoA => Coenzyme A + TG(i-24:0/i-18:0/14:0); catalysed by Diacylglycerol O-acyltransferase 1 (DGAT1)

## Linked pathways
Glycolysis via Dihydroxyacetone phosphate

## Proteins
Glycerol-3-phosphate acyltransferase 1, mitochondrial (GPAM, Q9HCL2); Glycerol-3-phosphate dehydrogenase [NAD(+)], cytoplasmic (GPD1, P21695); 1-acyl-sn-glycerol-3-phosphate acyltransferase alpha (AGPAT1, Q99943); Diacylglycerol O-acyltransferase 1 (DGAT1, O75907); Phosphatidate phosphatase LPIN1 (LPIN1, Q14693)

## Metabolites
Coenzyme A; DG(i-24:0/i-18:0/0:0); Dihydroxyacetone phosphate; Glycerol 3-phosphate; Hydrogen Ion; Isooctadecanoyl-CoA; Isotetracosanoyl-CoA; LPA(i-24:0/0:0); NAD; NADH; PA(i-24:0/i-18:0); Phosphate; TG(i-24:0/i-18:0/14:0); Tetradecanoyl-CoA; Water

## References
PMID 18238778, PMID 21873652, PMID 16214399, PMID 8944226, PMID 24549054, PMID 7772607, PMID 14702039, PMID 17974005